Cardiolipin Biosynthesis CL(16:0/16:0/16:0/16:0) (SMP0098224, PW099247)

Organism: Drosophila melanogaster
Category: Metabolic

Steps
1. NADH + Dihydroxyacetone phosphate + Hydrogen Ion => NAD + Glycerol 3-phosphate; enzyme: Glycerol-3-phosphate dehydrogenase [NAD(+)], cytoplasmic (Gpdh)
2. Palmityl-CoA + Glycerol 3-phosphate => Coenzyme A + LPA(16:0/0:0); enzyme: BcDNA.GH07066 (mino)
3. Palmityl-CoA + LPA(16:0/0:0) => Coenzyme A + PA(16:0/16:0); enzyme: 1-acyl-sn-glycerol-3-phosphate acyltransferase (Agpat1)
4. Transport: PA(16:0/16:0) [Mitochondrial Outer Membrane] => PA(16:0/16:0) [Mitochondrial Inner Membrane]
5. Cytidine triphosphate + PA(16:0/16:0) => Pyrophosphate + CDP-DG(16:0/16:0); enzyme: Phosphatidate cytidylyltransferase (CdsA-RA); EC 2.7.7.41
6. Glycerol 3-phosphate + CDP-DG(16:0/16:0) => Cytidine monophosphate + PGP(16:0/16:0); enzyme: CDP-diacylglycerol--glycerol-3-phosphate 3-phosphatidyltransferase (PL D); EC 2.7.8.5
7. Water + PGP(16:0/16:0) => PG(16:0/16:0) + Phosphate; enzyme: Phosphatidylglycerophosphatase and protein-tyrosine phosphatase 1 (PTPMT1)
8. PG(16:0/16:0) + CDP-DG(16:0/16:0) => Cytidine monophosphate + CL(16:0/16:0/16:0/16:0); enzyme: Probable cardiolipin synthase (CMP-forming) (CLS)

Linked pathways
Glycolysis via Dihydroxyacetone phosphate

Proteins
Phosphatidate cytidylyltransferase (CdsA-RA, B6IDT4); BcDNA.GH07066 (mino, Q9Y137); 1-acyl-sn-glycerol-3-phosphate acyltransferase (Agpat1, Q9VYJ4); Glycerol-3-phosphate dehydrogenase [NAD(+)], cytoplasmic (Gpdh, Q9VML0); CDP-diacylglycerol--glycerol-3-phosphate 3-phosphatidyltransferase (PL D, Q9VE36); Phosphatidylglycerophosphatase and protein-tyrosine phosphatase 1 (PTPMT1, Q9VCI6); Probable cardiolipin synthase (CMP-forming) (CLS, Q9VBN4)

Metabolites
CDP-DG(16:0/16:0); CL(16:0/16:0/16:0/16:0); Coenzyme A; Cytidine monophosphate; Cytidine triphosphate; Dihydroxyacetone phosphate; Glycerol 3-phosphate; Hydrogen Ion; LPA(16:0/0:0); NAD; NADH; PA(16:0/16:0); PG(16:0/16:0); PGP(16:0/16:0); Palmityl-CoA; Phosphate; Pyrophosphate; Water

Description
Cardiolipin (CL) is an important component of the inner mitochondrial membrane where it constitutes about 20% of the total lipid composition. It is essential for the optimal function of numerous enzymes that are involved in mitochondrial energy metabolism (Wikipedia). Cardiolipin biosynthesis occurs mainly in the mitochondria, but there also exists an alternative synthesis route for CDP-diacylglycerol that takes place in the endoplasmic reticulum. This second route may supplement this pathway. All membrane-localized enzymes are coloured dark green in the image. First, dihydroxyacetone phosphate (or glycerone phosphate) from glycolysis is used by the cytosolic enzyme glycerol-3-phosphate dehydrogenase [NAD(+)] to synthesize sn-glycerol 3-phosphate. Second, the mitochondrial outer membrane enzyme glycerol-3-phosphate acyltransferase esterifies an acyl-group to the sn-1 position of sn-glycerol 3-phosphate to form 1-acyl-sn-glycerol 3-phosphate (lysophosphatidic acid or LPA). Third, the enzyme 1-acyl-sn-glycerol-3-phosphate acyltransferase converts LPA into phosphatidic acid (PA or 1,2-diacyl-sn-glycerol 3-phosphate) by esterifying an acyl-group to the sn-2 position of the glycerol backbone. PA is then transferred to the inner mitochondrial membrane to continue cardiolipin synthesis. Fourth, magnesium-dependent phosphatidate cytidylyltransferase catalyzes the conversion of PA into CDP-diacylglycerol. Fifth, CDP-diacylglycerol--glycerol-3-phosphate 3-phosphatidyltransferase synthesizes phosphatidylglycerophosphate (PGP). Sixth, phosphatidylglycerophosphatase and protein-tyrosine phosphatase dephosphorylates PGP to form phosphatidylglycerol (PG). Last, cardiolipin synthase catalyzes the synthesis of cardiolipin by transferring a phosphatidyl group from a second CDP-diacylglycerol to PG. It requires a divalent metal cation cofactor.